# Biosynthesis of cofactors - Paracoccus contaminans
KEGG pathway pcon01240
Organism: Paracoccus contaminans (Prokaryotes > Bacteria > Alphaproteobacteria > Paracoccus)
Derived from the reference map by orthology, which does not show that the pathway is active here.
Class: Pathway map

Cobalamin biosynthesis, cobyrinate a,c-diamide => cobalamin (module M00122, complete in this genome)
(1) Cob(II)yrinate a,c diamide => Adenosyl cobyrinate a,c diamide. 2 ATP + 2 Cob(II)yrinate a,c diamide + [Reduced NADPH---hemoprotein reductase] <=> 2 Triphosphate + 2 Adenosyl cobyrinate a,c diamide + [Oxidized NADPH---hemoprotein reductase] (R12184, EC 2.5.1.17). Catalysed by cob(I)alamin adenosyltransferase: B0A89_07445; cob(I)alamin adenosyltransferase: B0A89_04405.
(2) Adenosyl cobyrinate a,c diamide => Adenosyl cobyrinate hexaamide. Adenosyl cobyrinate a,c diamide + 4 L-Glutamine + 4 ATP + 4 H2O <=> Adenosyl cobyrinate hexaamide + 4 L-Glutamate + 4 Orthophosphate + 4 ADP (R05225, EC 6.3.5.10). Catalysed by adenosylcobyric acid synthase: B0A89_04375.
(3) Adenosyl cobyrinate hexaamide => Adenosyl cobinamide. ATP + Adenosyl cobyrinate hexaamide + (R)-1-Aminopropan-2-ol <=> ADP + Orthophosphate + Adenosyl cobinamide (R07302, EC 6.3.1.10). Catalysed by cobalamin biosynthesis protein CobC: B0A89_04380; adenosylcobinamide-phosphate synthase: B0A89_04385.
(4) Adenosyl cobinamide => Adenosyl cobinamide phosphate. Adenosyl cobinamide + ATP <=> Adenosyl cobinamide phosphate + ADP (R05221, EC 2.7.1.156). Catalysed by adenosylcobinamide kinase / adenosylcobinamide-phosphate guanylyltransferase: B0A89_04480. Alternatively: Adenosyl cobinamide + GTP <=> Adenosyl cobinamide phosphate + GDP (R06558, EC 2.7.1.156). Catalysed by adenosylcobinamide kinase / adenosylcobinamide-phosphate guanylyltransferase: B0A89_04480.
  Alternative to steps 3-4: Adenosyl cobyrinate hexaamide => Adenosyl cobinamide phosphate. Adenosyl cobyrinate hexaamide + D-1-Aminopropan-2-ol O-phosphate + ATP <=> Adenosyl cobinamide phosphate + ADP + Orthophosphate (R06529, EC 6.3.1.10). Catalysed by cobalamin biosynthesis protein CobC: B0A89_04380; adenosylcobinamide-phosphate synthase: B0A89_04385.
(5) Adenosyl cobinamide phosphate => Adenosine-GDP-cobinamide. Adenosyl cobinamide phosphate + GTP <=> Adenosine-GDP-cobinamide + Diphosphate (R05222, EC 2.7.7.62). Catalysed by adenosylcobinamide kinase / adenosylcobinamide-phosphate guanylyltransferase: B0A89_04480.
(6) New starting compound: Dimethylbenzimidazole => N1-(5-Phospho-alpha-D-ribosyl)-5,6-dimethylbenzimidazole. Nicotinate D-ribonucleotide + Dimethylbenzimidazole <=> Nicotinate + N1-(5-Phospho-alpha-D-ribosyl)-5,6-dimethylbenzimidazole + H+ (R04148, EC 2.4.2.21). Catalysed by nicotinate-nucleotide--dimethylbenzimidazole phosphoribosyltransferase: B0A89_04485.
(7) N1-(5-Phospho-alpha-D-ribosyl)-5,6-dimethylbenzimidazole => alpha-Ribazole. N1-(5-Phospho-alpha-D-ribosyl)-5,6-dimethylbenzimidazole + H2O <=> alpha-Ribazole + Orthophosphate (R04594, EC 3.1.3.73). Catalysed by alpha-ribazole phosphatase: B0A89_04025.
(8) Adenosine-GDP-cobinamide + alpha-Ribazole => Cobamide coenzyme. Cobamide coenzyme + GMP <=> Adenosine-GDP-cobinamide + alpha-Ribazole (R05223, EC 2.7.8.26). Catalysed by adenosylcobinamide-GDP ribazoletransferase: B0A89_04490.

Pyrimidine ribonucleotide biosynthesis, UMP => UDP/UTP,CDP/CTP (module M00052, complete in this genome)
(1) UMP <=> UDP. ATP + UMP <=> ADP + UDP (R00158, EC 2.7.4.22). Catalysed by uridylate kinase: B0A89_10110.
(2) UDP <=> UTP. ATP + UDP <=> ADP + UTP (R00156, EC 2.7.4.6). Catalysed by nucleoside-diphosphate kinase: B0A89_07085.
(3) UTP => CTP. ATP + UTP + Ammonia <=> ADP + Orthophosphate + CTP (R00571, EC 6.3.4.2). Catalysed by CTP synthase: B0A89_13755. Alternatively: ATP + UTP + L-Glutamine + H2O <=> ADP + Orthophosphate + CTP + L-Glutamate (R00573, EC 6.3.4.2). Catalysed by CTP synthase: B0A89_13755.
(4) CTP <=> CDP. ATP + CDP <=> ADP + CTP (R00570, EC 2.7.4.6). Catalysed by nucleoside-diphosphate kinase: B0A89_07085.

Coenzyme A biosynthesis, pantothenate => CoA (module M00120, complete in this genome)
(1) Pantothenate => D-4'-Phosphopantothenate. ATP + Pantothenate <=> ADP + D-4'-Phosphopantothenate (R03018, EC 2.7.1.33). Catalysed by type III pantothenate kinase: B0A89_01310.
(2) D-4'-Phosphopantothenate => (R)-4'-Phosphopantothenoyl-L-cysteine. CTP + D-4'-Phosphopantothenate + L-Cysteine <=> CMP + Diphosphate + (R)-4'-Phosphopantothenoyl-L-cysteine (R04231, EC 6.3.2.5). Catalysed by phosphopantothenoylcysteine decarboxylase / phosphopantothenate---cysteine ligase: B0A89_09395.
(3) (R)-4'-Phosphopantothenoyl-L-cysteine => Pantetheine 4'-phosphate. (R)-4'-Phosphopantothenoyl-L-cysteine <=> Pantetheine 4'-phosphate + CO2 (R03269, EC 4.1.1.36). Catalysed by phosphopantothenoylcysteine decarboxylase / phosphopantothenate---cysteine ligase: B0A89_09395.
(4) Pantetheine 4'-phosphate => Dephospho-CoA. ATP + Pantetheine 4'-phosphate <=> Diphosphate + Dephospho-CoA (R03035, EC 2.7.7.3). Catalysed by pantetheine-phosphate adenylyltransferase: B0A89_02155.
(5) Dephospho-CoA => CoA. ATP + Dephospho-CoA <=> ADP + CoA (R00130, EC 2.7.1.24). Catalysed by dephospho-CoA kinase: B0A89_05755.

Biotin biosynthesis, pimeloyl-ACP/CoA => biotin (module M00123, complete in this genome)
(1) Pimeloyl-[acyl-carrier protein] => 8-Amino-7-oxononanoate. Pimeloyl-[acyl-carrier protein] + L-Alanine <=> 8-Amino-7-oxononanoate + Acyl-carrier protein + CO2 (R10124, EC 2.3.1.47). Catalysed by 8-amino-7-oxononanoate synthase: B0A89_04875.
(2) New starting compound: Pimeloyl-CoA => 8-Amino-7-oxononanoate. Pimeloyl-CoA + L-Alanine <=> 8-Amino-7-oxononanoate + CoA + CO2 (R03210, EC 2.3.1.47). Catalysed by 8-amino-7-oxononanoate synthase: B0A89_04875.
(3) 8-Amino-7-oxononanoate => 7,8-Diaminononanoate. S-Adenosyl-L-methionine + 8-Amino-7-oxononanoate <=> S-Adenosyl-4-methylthio-2-oxobutanoate + 7,8-Diaminononanoate (R03231, EC 2.6.1.62). Catalysed by adenosylmethionine---8-amino-7-oxononanoate aminotransferase: B0A89_04865.
(4) 7,8-Diaminononanoate => Dethiobiotin. ATP + 7,8-Diaminononanoate + CO2 <=> ADP + Orthophosphate + Dethiobiotin (R03182, EC 6.3.3.3). Catalysed by dethiobiotin synthetase: B0A89_04870.
(5) Dethiobiotin => Biotin. Dethiobiotin + Sulfur donor + 2 S-Adenosyl-L-methionine + 2 e- + 2 H+ <=> Biotin + 2 L-Methionine + 2 5'-Deoxyadenosine (R01078, EC 2.8.1.6). Catalysed by biotin synthase: B0A89_04880.

Molybdenum cofactor biosynthesis, GTP => molybdenum cofactor (module M00880, complete in this genome)
(1) GTP => (8S)-3',8-Cyclo-7,8-dihydroguanosine 5'-triphosphate. GTP + S-Adenosyl-L-methionine + Reduced acceptor <=> (8S)-3',8-Cyclo-7,8-dihydroguanosine 5'-triphosphate + 5'-Deoxyadenosine + L-Methionine + Acceptor (R09394, EC 4.1.99.22). Catalysed by GTP 3',8-cyclase: B0A89_01445.
(2) (8S)-3',8-Cyclo-7,8-dihydroguanosine 5'-triphosphate => Precursor Z. (8S)-3',8-Cyclo-7,8-dihydroguanosine 5'-triphosphate + H2O <=> Precursor Z + Diphosphate (R11372, EC 4.6.1.17). Catalysed by cyclic pyranopterin monophosphate synthase: B0A89_01160.
(3) Precursor Z => Molybdopterin. Precursor Z + 2 Thiocarboxy-[sulfur-carrier protein] <=> Molybdopterin + 2 Sulfur-carrier protein (R09395, EC 2.8.1.12). Catalysed by molybdopterin synthase catalytic subunit: B0A89_02995.
(4) Molybdopterin => Adenylated molybdopterin. ATP + Molybdopterin <=> Diphosphate + Adenylated molybdopterin (R09726, EC 2.7.7.75). Catalysed by molybdopterin adenylyltransferase: B0A89_03615.
(5) Adenylated molybdopterin => Molybdoenzyme molybdenum cofactor. Adenylated molybdopterin + Molybdate <=> Molybdoenzyme molybdenum cofactor + AMP + H2O (R09735, EC 2.10.1.1). Catalysed by molybdopterin molybdotransferase: B0A89_01165.

Adenine ribonucleotide biosynthesis, IMP => ADP,ATP (module M00049, complete in this genome)
(1) IMP => N6-(1,2-Dicarboxyethyl)-AMP. GTP + IMP + L-Aspartate <=> GDP + Orthophosphate + N6-(1,2-Dicarboxyethyl)-AMP (R01135, EC 6.3.4.4). Catalysed by adenylosuccinate synthase: B0A89_01490.
(2) N6-(1,2-Dicarboxyethyl)-AMP => AMP. N6-(1,2-Dicarboxyethyl)-AMP <=> Fumarate + AMP (R01083, EC 4.3.2.2). Catalysed by adenylosuccinate lyase: B0A89_02105.
(3) AMP => ADP. ATP + AMP <=> 2 ADP (R00127, EC 2.7.4.3). Catalysed by adenylate kinase: B0A89_04010, B0A89_12520.
(4) ADP => ATP. ATP + NDP <=> ADP + Nucleoside triphosphate (R00331, EC 2.7.4.6). Catalysed by nucleoside-diphosphate kinase: B0A89_07085.

C1-unit interconversion, prokaryotes (module M00140, complete in this genome)
(1) Tetrahydrofolate => 5,10-Methylenetetrahydrofolate. 5,10-Methylenetetrahydrofolate + Glycine + H2O <=> Tetrahydrofolate + L-Serine (R00945, EC 2.1.2.1). Catalysed by glycine hydroxymethyltransferase: glyA (B0A89_08565).
(2) 5,10-Methylenetetrahydrofolate <=> 5,10-Methenyltetrahydrofolate. 5,10-Methylenetetrahydrofolate + NADP+ <=> 5,10-Methenyltetrahydrofolate + NADPH (R01220, EC 1.5.1.5). Catalysed by methylenetetrahydrofolate dehydrogenase (NADP+) / methenyltetrahydrofolate cyclohydrolase: B0A89_03740.
(3) 5,10-Methenyltetrahydrofolate <=> 10-Formyltetrahydrofolate. 5,10-Methenyltetrahydrofolate + H2O <=> 10-Formyltetrahydrofolate + H+ (R01655, EC 3.5.4.9). Catalysed by methylenetetrahydrofolate dehydrogenase (NADP+) / methenyltetrahydrofolate cyclohydrolase: B0A89_03740.
(4) 10-Formyltetrahydrofolate => Tetrahydrofolate. Tetrahydrofolate + Formate + ATP <=> ADP + Orthophosphate + 10-Formyltetrahydrofolate (R00943, EC 6.3.4.3). Catalysed by formate--tetrahydrofolate ligase: B0A89_12135.

Lipoic acid biosynthesis, plants and bacteria, octanoyl-ACP => dihydrolipoyl-E2/H (module M00881, complete in this genome)
(1) Octanoyl-[acp] => [Lipoyl-carrier protein E2]-N6-octanoyl-L-lysine. Octanoyl-[acp] + Lipoyl-carrier protein E2 <=> [Lipoyl-carrier protein E2]-N6-octanoyl-L-lysine + Acyl-carrier protein (R12427, EC 2.3.1.181). Catalysed by lipoyl(octanoyl) transferase: B0A89_00470.
(2) [Lipoyl-carrier protein E2]-N6-octanoyl-L-lysine => Enzyme N6-(dihydrolipoyl)lysine. [Lipoyl-carrier protein E2]-N6-octanoyl-L-lysine + [Fe-S] cluster scaffold protein carrying a [4Fe-4S]2+ cluster + 2 S-Adenosyl-L-methionine + 2 Reduced [2Fe-2S] ferredoxin + 8 H+ <=> Enzyme N6-(dihydrolipoyl)lysine + [Fe-S] cluster scaffold protein + 2 Hydrogen sulfide + 4 Fe2+ + 2 L-Methionine + 2 5'-Deoxyadenosine + 2 Oxidized [2Fe-2S] ferredoxin (R12423, EC 2.8.1.8). Catalysed by lipoyl synthase: B0A89_13310.
(3) From the substrate of step 1: Octanoyl-[acp] => [Glycine cleavage system H]-N6-octanoyl-L-lysine. Octanoyl-[acp] + Glycine cleavage system H <=> [Glycine cleavage system H]-N6-octanoyl-L-lysine + Acyl-carrier protein (R12428, EC 2.3.1.181). Catalysed by lipoyl(octanoyl) transferase: B0A89_00470.
(4) [Glycine cleavage system H]-N6-octanoyl-L-lysine => Dihydrolipoylprotein. [Glycine cleavage system H]-N6-octanoyl-L-lysine + [Fe-S] cluster scaffold protein carrying a [4Fe-4S]2+ cluster + 2 S-Adenosyl-L-methionine + 2 Reduced [2Fe-2S] ferredoxin + 8 H+ <=> Dihydrolipoylprotein + [Fe-S] cluster scaffold protein + 2 Hydrogen sulfide + 4 Fe2+ + 2 L-Methionine + 2 5'-Deoxyadenosine + 2 Oxidized [2Fe-2S] ferredoxin (R12424, EC 2.8.1.8). Catalysed by lipoyl synthase: B0A89_13310.

Glutathione biosynthesis, glutamate => glutathione (module M00118, complete in this genome)
(1) L-Glutamate => gamma-L-Glutamyl-L-cysteine. ATP + L-Glutamate + L-Cysteine <=> ADP + Orthophosphate + gamma-L-Glutamyl-L-cysteine (R00894, EC 6.3.2.2). Catalysed by glutamate---cysteine ligase: B0A89_09765.
(2) gamma-L-Glutamyl-L-cysteine => Glutathione. ATP + gamma-L-Glutamyl-L-cysteine + Glycine <=> ADP + Orthophosphate + Glutathione (R00497, EC 6.3.2.3). Catalysed by glutathione synthase: B0A89_07210.

Cobalamin biosynthesis, aerobic, uroporphyrinogen III => precorrin 2 => cobyrinate a,c-diamide (module M00925, partly present)
(1) Uroporphyrinogen III => Precorrin 2. 2 S-Adenosyl-L-methionine + Uroporphyrinogen III <=> 2 S-Adenosyl-L-homocysteine + Precorrin 2 (R03194, EC 2.1.1.107). Catalysed by uroporphyrin-III C-methyltransferase: B0A89_10200.
(2) Precorrin 2 => Precorrin 3A. S-Adenosyl-L-methionine + Precorrin 2 <=> S-Adenosyl-L-homocysteine + Precorrin 3A + H+ (R03948, EC 2.1.1.130). Catalysed by precorrin-2/cobalt-factor-2 C20-methyltransferase: B0A89_04435.
(3) Precorrin 3A => Precorrin 3B. Precorrin 3A + Oxygen + NADH + H+ <=> Precorrin 3B + NAD+ + H2O (R05217, EC 1.14.13.83). Catalysed by precorrin-3B synthase: B0A89_04425.
(4) Precorrin 3B => Precorrin 4. S-Adenosyl-L-methionine + Precorrin 3B <=> S-Adenosyl-L-homocysteine + Precorrin 4 (R05180, EC 2.1.1.131). Catalysed by precorrin-3B C17-methyltransferase / cobalt-factor III methyltransferase: B0A89_04440.
(5) Precorrin 4 => Precorrin 5. S-Adenosyl-L-methionine + Precorrin 4 <=> S-Adenosyl-L-homocysteine + Precorrin 5 (R05181, EC 2.1.1.133). Catalysed by precorrin-4/cobalt-precorrin-4 C11-methyltransferase: B0A89_04460.
(6) Precorrin 5 => Precorrin 6X. Precorrin 6X + Acetate + S-Adenosyl-L-homocysteine <=> Precorrin 5 + S-Adenosyl-L-methionine + H2O (R05219, EC 2.1.1.152). Catalysed by precorrin-6A synthase: B0A89_04470.
(7) Precorrin 6X => Precorrin 6Y. Precorrin 6Y + NADP+ <=> Precorrin 6X + NADPH + H+ (R05150, EC 1.3.1.54). Catalysed by precorrin-6A/cobalt-precorrin-6A reductase: B0A89_04445.
(8) Precorrin 6Y => Precorrin 8X. Reaction R05149. No gene is listed for this step.
(9) Precorrin 8X <=> Hydrogenobyrinate (R05177, EC 5.4.99.61). Catalysed by precorrin-8X/cobalt-precorrin-8 methylmutase: cobH (B0A89_04430).
(10) Hydrogenobyrinate => Hydrogenobyrinate a,c diamide. Hydrogenobyrinate + 2 L-Glutamine + 2 ATP + 2 H2O <=> Hydrogenobyrinate a,c diamide + 2 Orthophosphate + 2 L-Glutamate + 2 ADP (R05224, EC 6.3.5.9). Catalysed by cobyrinic acid a,c-diamide synthase: B0A89_04465.
(11) Hydrogenobyrinate a,c diamide => Cob(II)yrinate a,c diamide. Hydrogenobyrinate a,c diamide + Cobalt ion + ATP + H2O <=> Cob(II)yrinate a,c diamide + Orthophosphate + ADP + H+ (R05227, EC 6.6.1.2). Catalysed by cobaltochelatase CobN: B0A89_04420; cobaltochelatase CobS: B0A89_00285; cobaltochelatase CobT: B0A89_00260.

Heme biosynthesis, plants and bacteria, glutamate => heme (module M00121, partly present)
(1) L-Glutamate => L-Glutamyl-tRNA(Glu). tRNA(Glu) + L-Glutamate + ATP <=> L-Glutamyl-tRNA(Glu) + Diphosphate + AMP (R05578, EC 6.1.1.17). Catalysed by glutamyl-tRNA synthetase: B0A89_03340, B0A89_12240.
(2) L-Glutamyl-tRNA(Glu) => (S)-4-Amino-5-oxopentanoate. Reaction R04109. No gene is listed for this step.
(3) (S)-4-Amino-5-oxopentanoate => 5-Aminolevulinate. Reaction R02272. No gene is listed for this step.
(4) 5-Aminolevulinate => Porphobilinogen. 2 5-Aminolevulinate <=> Porphobilinogen + 2 H2O (R00036, EC 4.2.1.24). Catalysed by porphobilinogen synthase: B0A89_13805.
(5) Porphobilinogen => Hydroxymethylbilane. 4 Porphobilinogen + H2O <=> Hydroxymethylbilane + 4 Ammonia (R00084, EC 2.5.1.61). Catalysed by hydroxymethylbilane synthase: B0A89_01175.
(6) Hydroxymethylbilane => Uroporphyrinogen III. Hydroxymethylbilane <=> Uroporphyrinogen III + H2O (R03165, EC 4.2.1.75). Catalysed by uroporphyrinogen-III synthase: B0A89_03180.
(7) Uroporphyrinogen III => Coproporphyrinogen III. Uroporphyrinogen III <=> Coproporphyrinogen III + 4 CO2 (R03197, EC 4.1.1.37). Catalysed by uroporphyrinogen decarboxylase: B0A89_01180.
(8) Coproporphyrinogen III => Protoporphyrinogen IX. Coproporphyrinogen III + Oxygen <=> Protoporphyrinogen IX + 2 CO2 + 2 H2O (R03220, EC 1.3.3.3). Catalysed by coproporphyrinogen III oxidase: B0A89_01190. Alternatively: Coproporphyrinogen III + 2 S-Adenosyl-L-methionine <=> Protoporphyrinogen IX + 2 CO2 + 2 L-Methionine + 2 5'-Deoxyadenosine (R06895, EC 1.3.98.3). Catalysed by oxygen-independent coproporphyrinogen III oxidase: B0A89_01265.
(9) Protoporphyrinogen IX => Protoporphyrin. Protoporphyrinogen IX + 3 Acceptor <=> Protoporphyrin + 3 Reduced acceptor (R12605, EC 1.3.99.-). Catalysed by protoporphyrinogen IX oxidase: B0A89_05745.
(10) Protoporphyrin => Heme. Protoporphyrin + Fe2+ <=> Heme + 2 H+ (R00310, EC 4.98.1.1). Catalysed by protoporphyrin/coproporphyrin ferrochelatase: B0A89_02900.

Riboflavin biosynthesis, plants and bacteria, GTP => riboflavin/FMN/FAD (module M00125, partly present)
(1) GTP => 2,5-Diamino-6-(5-phospho-D-ribosylamino)pyrimidin-4(3H)-one. GTP + 4 H2O <=> Formate + 2,5-Diamino-6-(5-phospho-D-ribosylamino)pyrimidin-4(3H)-one + 2 Orthophosphate (R00425, EC 3.5.4.25). Catalysed by 3,4-dihydroxy 2-butanone 4-phosphate synthase / GTP cyclohydrolase II: B0A89_01540.
(2) 2,5-Diamino-6-(5-phospho-D-ribosylamino)pyrimidin-4(3H)-one => 5-Amino-6-(5'-phosphoribosylamino)uracil. 2,5-Diamino-6-(5-phospho-D-ribosylamino)pyrimidin-4(3H)-one + H2O <=> 5-Amino-6-(5'-phosphoribosylamino)uracil + Ammonia (R03459, EC 3.5.4.26). Catalysed by diaminohydroxyphosphoribosylaminopyrimidine deaminase / 5-amino-6-(5-phosphoribosylamino)uracil reductase: B0A89_01570.
(3) 5-Amino-6-(5'-phosphoribosylamino)uracil => 5-Amino-6-(5'-phospho-D-ribitylamino)uracil. 5-Amino-6-(5'-phospho-D-ribitylamino)uracil + NADP+ <=> 5-Amino-6-(5'-phosphoribosylamino)uracil + NADPH + H+ (R03458, EC 1.1.1.193). Catalysed by diaminohydroxyphosphoribosylaminopyrimidine deaminase / 5-amino-6-(5-phosphoribosylamino)uracil reductase: B0A89_01570.
(4) 5-Amino-6-(5'-phospho-D-ribitylamino)uracil => 5-Amino-6-(1-D-ribitylamino)uracil. Reaction R07280. No gene is listed for this step.
(5) New starting compound: D-Ribulose 5-phosphate => L-3,4-Dihydroxybutan-2-one 4-phosphate. D-Ribulose 5-phosphate <=> L-3,4-Dihydroxybutan-2-one 4-phosphate + Formate (R07281, EC 4.1.99.12). Catalysed by 3,4-dihydroxy 2-butanone 4-phosphate synthase / GTP cyclohydrolase II: B0A89_01540.
(6) 5-Amino-6-(1-D-ribitylamino)uracil + L-3,4-Dihydroxybutan-2-one 4-phosphate => 6,7-Dimethyl-8-(D-ribityl)lumazine. 5-Amino-6-(1-D-ribitylamino)uracil + L-3,4-Dihydroxybutan-2-one 4-phosphate <=> 6,7-Dimethyl-8-(D-ribityl)lumazine + 2 H2O + Orthophosphate (R04457, EC 2.5.1.78). Catalysed by 6,7-dimethyl-8-ribityllumazine synthase: B0A89_01535.
(7) 6,7-Dimethyl-8-(D-ribityl)lumazine => Riboflavin. 2 6,7-Dimethyl-8-(D-ribityl)lumazine <=> Riboflavin + 5-Amino-6-(1-D-ribitylamino)uracil (R00066, EC 2.5.1.9). Catalysed by riboflavin synthase: B0A89_01550.
(8) Riboflavin => FMN. ATP + Riboflavin <=> ADP + FMN (R00549, EC 2.7.1.26). Catalysed by riboflavin kinase / FMN adenylyltransferase: B0A89_13390.
(9) FMN => FAD. ATP + FMN <=> Diphosphate + FAD (R00161, EC 2.7.7.2). Catalysed by riboflavin kinase / FMN adenylyltransferase: B0A89_13390.

Pimeloyl-ACP biosynthesis, BioC-BioH pathway, malonyl-ACP => pimeloyl-ACP (module M00572, partly present)
(1) Malonyl-[acyl-carrier protein] => Malonyl-[acp] methyl ester. Reaction R09543. No gene is listed for this step.
(2) Malonyl-[acp] methyl ester => 3-Ketoglutaryl-[acp] methyl ester. Malonyl-[acp] methyl ester + Malonyl-[acyl-carrier protein] <=> 3-Ketoglutaryl-[acp] methyl ester + CO2 + Acyl-carrier protein (R10115, EC 2.3.1.179, 2.3.1.41). Catalysed by 3-oxoacyl-[acyl-carrier-protein] synthase I: B0A89_08135; 3-oxoacyl-[acyl-carrier-protein] synthase II: B0A89_09155.
(3) 3-Ketoglutaryl-[acp] methyl ester => 3-Hydroxyglutaryl-[acp] methyl ester. 3-Ketoglutaryl-[acp] methyl ester + NADPH + H+ <=> 3-Hydroxyglutaryl-[acp] methyl ester + NADP+ (R10116, EC 1.1.1.100). Catalysed by 3-oxoacyl-[acyl-carrier protein] reductase: fabG (B0A89_04765), B0A89_04805, B0A89_07095.
(4) 3-Hydroxyglutaryl-[acp] methyl ester => Enoylglutaryl-[acp] methyl ester. 3-Hydroxyglutaryl-[acp] methyl ester <=> Enoylglutaryl-[acp] methyl ester + H2O (R10117, EC 4.2.1.59). Catalysed by 3-hydroxyacyl-[acyl-carrier-protein] dehydratase: B0A89_10155.
(5) Enoylglutaryl-[acp] methyl ester => Glutaryl-[acp] methyl ester. Enoylglutaryl-[acp] methyl ester + NADPH + H+ <=> Glutaryl-[acp] methyl ester + NADP+ (R10118, EC 1.3.1.10). Catalysed by enoyl-[acyl-carrier protein] reductase I: B0A89_01090, B0A89_08130.
(6) Glutaryl-[acp] methyl ester => 3-Ketopimeloyl-[acp] methyl ester. Glutaryl-[acp] methyl ester + Malonyl-[acyl-carrier protein] <=> 3-Ketopimeloyl-[acp] methyl ester + CO2 + Acyl-carrier protein (R10119, EC 2.3.1.179, 2.3.1.41). Catalysed by 3-oxoacyl-[acyl-carrier-protein] synthase I: B0A89_08135; 3-oxoacyl-[acyl-carrier-protein] synthase II: B0A89_09155.
(7) 3-Ketopimeloyl-[acp] methyl ester => 3-Hydroxypimeloyl-[acp] methyl ester. 3-Ketopimeloyl-[acp] methyl ester + NADPH + H+ <=> 3-Hydroxypimeloyl-[acp] methyl ester + NADP+ (R10120, EC 1.1.1.100). Catalysed by 3-oxoacyl-[acyl-carrier protein] reductase: fabG, B0A89_04805, B0A89_07095.
(8) 3-Hydroxypimeloyl-[acp] methyl ester => Enoylpimeloyl-[acp] methyl ester. 3-Hydroxypimeloyl-[acp] methyl ester <=> Enoylpimeloyl-[acp] methyl ester + H2O (R10121, EC 4.2.1.59). Catalysed by 3-hydroxyacyl-[acyl-carrier-protein] dehydratase: B0A89_10155.
(9) Enoylpimeloyl-[acp] methyl ester => Pimeloyl-[acyl-carrier protein] methyl ester. Enoylpimeloyl-[acp] methyl ester + NADPH + H+ <=> Pimeloyl-[acyl-carrier protein] methyl ester + NADP+ (R10122, EC 1.3.1.10). Catalysed by enoyl-[acyl-carrier protein] reductase I: B0A89_01090, B0A89_08130.
(10) Pimeloyl-[acyl-carrier protein] methyl ester => Pimeloyl-[acyl-carrier protein]. Reaction R09725. No gene is listed for this step.

Cobalamin biosynthesis, anaerobic, uroporphyrinogen III => sirohydrochlorin => cobyrinate a,c-diamide (module M00924, partly present)
(1) Uroporphyrinogen III => Precorrin 2. Reaction R03194 (B0A89_10200), as in step 1 of module M00925.
(2) Precorrin 2 => Sirohydrochlorin. Reaction R03947. No gene is listed for this step.
(3) Sirohydrochlorin => Cobalt-sirohydrochlorin. Reaction R05807. No gene is listed for this step.
(4) Cobalt-sirohydrochlorin => Cobalt-factor III. Cobalt-sirohydrochlorin + S-Adenosyl-L-methionine <=> Cobalt-factor III + S-Adenosyl-L-homocysteine (R05808, EC 2.1.1.151). Catalysed by precorrin-2/cobalt-factor-2 C20-methyltransferase: B0A89_04435.
(5) Cobalt-factor III => Cobalt-precorrin 4. S-Adenosyl-L-methionine + Cobalt-factor III + Reduced acceptor <=> S-Adenosyl-L-homocysteine + Cobalt-precorrin 4 + Acceptor (R11580, EC 2.1.1.272). Catalysed by precorrin-3B C17-methyltransferase / cobalt-factor III methyltransferase: B0A89_04440.
(6) Cobalt-precorrin 4 => Cobalt-precorrin 5A. Cobalt-precorrin 4 + S-Adenosyl-L-methionine <=> Cobalt-precorrin 5A + S-Adenosyl-L-homocysteine (R05810, EC 2.1.1.271). Catalysed by precorrin-4/cobalt-precorrin-4 C11-methyltransferase: B0A89_04460.
(7) Cobalt-precorrin 5A => Cobalt-precorrin 5B. Cobalt-precorrin 5A + H2O <=> Cobalt-precorrin 5B + Acetaldehyde (R07772, EC 3.7.1.12). Catalysed by cobalt-precorrin 5A hydrolase: B0A89_04455.
(8) Cobalt-precorrin 5B => Cobalt-precorrin 6. Reaction R07773. No gene is listed for this step.
(9) Cobalt-precorrin 6 => Cobalt-dihydro-precorrin 6. Cobalt-precorrin 6 + NADH + H+ <=> Cobalt-dihydro-precorrin 6 + NAD+ (R05812, EC 1.3.1.106). Catalysed by precorrin-6A/cobalt-precorrin-6A reductase: B0A89_04445.
(10) Cobalt-dihydro-precorrin 6 => Cobalt-precorrin 7. Reaction R07774. No gene is listed for this step.
(11) Cobalt-precorrin 7 => Cobalt-precorrin 8. Reaction R07775. No gene is listed for this step.
(12) Cobalt-precorrin 8 <=> Cobyrinate (R05814, EC 5.4.99.60). Catalysed by precorrin-8X/cobalt-precorrin-8 methylmutase: cobH.
(13) Cobyrinate => Cob(II)yrinate a,c diamide. Cobyrinate + 2 L-Glutamine + 2 ATP + 2 H2O <=> Cob(II)yrinate a,c diamide + 2 L-Glutamate + 2 ADP + 2 Orthophosphate (R05815, EC 6.3.5.11). Catalysed by cobyrinic acid a,c-diamide synthase: B0A89_04465.

De novo pyrimidine biosynthesis, glutamine (+ PRPP) => UMP (module M00051, partly present)
(1) L-Glutamine => Carbamoyl phosphate. 2 ATP + L-Glutamine + HCO3- + H2O <=> 2 ADP + Orthophosphate + L-Glutamate + Carbamoyl phosphate (R00575, EC 6.3.5.5). Catalysed by carbamoyl-phosphate synthase large subunit: B0A89_09495; carbamoyl-phosphate synthase small subunit: B0A89_13905.
(2) Carbamoyl phosphate => N-Carbamoyl-L-aspartate. Carbamoyl phosphate + L-Aspartate <=> Orthophosphate + N-Carbamoyl-L-aspartate (R01397, EC 2.1.3.2). Catalysed by aspartate carbamoyltransferase catalytic subunit: B0A89_07410.
(3) N-Carbamoyl-L-aspartate => (S)-Dihydroorotate. (S)-Dihydroorotate + H2O <=> N-Carbamoyl-L-aspartate (R01993, EC 3.5.2.3). Catalysed by dihydroorotase: B0A89_02125, B0A89_07420.
(4) (S)-Dihydroorotate => Orotate. (S)-Dihydroorotate + Quinone <=> Orotate + Hydroquinone (R01868, EC 1.3.5.2). Catalysed by dihydroorotate dehydrogenase: B0A89_09260.
(5) Orotate + 5-Phospho-alpha-D-ribose 1-diphosphate => Orotidine 5'-phosphate. Orotidine 5'-phosphate + Diphosphate <=> Orotate + 5-Phospho-alpha-D-ribose 1-diphosphate (R01870, EC 2.4.2.10). Catalysed by orotate phosphoribosyltransferase: B0A89_02130.
(6) Orotidine 5'-phosphate => UMP. Orotidine 5'-phosphate <=> UMP + CO2 (R00965, EC 4.1.1.23). Catalysed by orotidine-5'-phosphate decarboxylase: B0A89_05530.

Ubiquinone biosynthesis, prokaryotes, chorismate (+ polyprenyl-PP) => ubiquinol (module M00117, partly present)
(1) Chorismate <=> 4-Hydroxybenzoate. Reaction R01302. No gene is listed for this step.
(2) 4-Hydroxybenzoate + all-trans-Polyprenyl diphosphate => 4-Hydroxy-3-polyprenylbenzoate. all-trans-Polyprenyl diphosphate + 4-Hydroxybenzoate <=> 4-Hydroxy-3-polyprenylbenzoate + Diphosphate (R05000, EC 2.5.1.39). Catalysed by 4-hydroxybenzoate polyprenyltransferase: B0A89_06575.
(3) 4-Hydroxy-3-polyprenylbenzoate => 2-Polyprenylphenol. Reaction R04985. No gene is listed for this step.
(4) 2-Polyprenylphenol => 2-Polyprenyl-6-hydroxyphenol. Reaction R08768. No gene is listed for this step.
(5) 2-Polyprenyl-6-hydroxyphenol => 2-Polyprenyl-6-methoxyphenol. 2-Polyprenyl-6-hydroxyphenol + S-Adenosyl-L-methionine <=> 2-Polyprenyl-6-methoxyphenol + S-Adenosyl-L-homocysteine (R08769, EC 2.1.1.222). Catalysed by 2-polyprenyl-6-hydroxyphenyl methylase / 3-demethylubiquinone-9 3-methyltransferase: B0A89_06640.
(6) 2-Polyprenyl-6-methoxyphenol => 2-Methoxy-6-all-trans-polyprenyl-1,4-benzoquinol. 2-Polyprenyl-6-methoxyphenol + Oxygen <=> 2-Methoxy-6-all-trans-polyprenyl-1,4-benzoquinol + H2O (R12658, EC 1.14.13.-). Catalysed by 2-octaprenyl-6-methoxyphenol hydroxylase: B0A89_07130, B0A89_07995.
(7) 2-Methoxy-6-all-trans-polyprenyl-1,4-benzoquinol => 5-Methoxy-2-methyl-3-(all-trans-polyprenyl)benzene-1,4-diol. S-Adenosyl-L-methionine + 2-Methoxy-6-all-trans-polyprenyl-1,4-benzoquinol <=> S-Adenosyl-L-homocysteine + 5-Methoxy-2-methyl-3-(all-trans-polyprenyl)benzene-1,4-diol (R09737, EC 2.1.1.201). Catalysed by demethylmenaquinone methyltransferase / 2-methoxy-6-polyprenyl-1,4-benzoquinol methylase: B0A89_08710.
(8) 5-Methoxy-2-methyl-3-(all-trans-polyprenyl)benzene-1,4-diol => 3-Demethylubiquinol. Reaction R12067. No gene is listed for this step.
(9) 3-Demethylubiquinol => Ubiquinol. S-Adenosyl-L-methionine + 3-Demethylubiquinol <=> S-Adenosyl-L-homocysteine + Ubiquinol (R12657, EC 2.1.1.64). Catalysed by 2-polyprenyl-6-hydroxyphenyl methylase / 3-demethylubiquinone-9 3-methyltransferase: B0A89_06640.

Pyridoxal phosphate biosynthesis, erythrose-4P => pyridoxal-P (module M00124, partly present)
(1) D-Erythrose 4-phosphate <=> 4-Phospho-D-erythronate. Reaction R01825. No gene is listed for this step.
(2) 4-Phospho-D-erythronate <=> 2-Oxo-3-hydroxy-4-phosphobutanoate. Reaction R04210. No gene is listed for this step.
(3) 2-Oxo-3-hydroxy-4-phosphobutanoate <=> O-Phospho-4-hydroxy-L-threonine. O-Phospho-4-hydroxy-L-threonine + 2-Oxoglutarate <=> 2-Oxo-3-hydroxy-4-phosphobutanoate + L-Glutamate (R05085, EC 2.6.1.52). Catalysed by phosphoserine aminotransferase: B0A89_08205.
(4) O-Phospho-4-hydroxy-L-threonine => 2-Amino-3-oxo-4-phosphonooxybutyrate. O-Phospho-4-hydroxy-L-threonine + NAD+ <=> 2-Amino-3-oxo-4-phosphonooxybutyrate + NADH + H+ (R05681, EC 1.1.1.262). Catalysed by 4-hydroxythreonine-4-phosphate dehydrogenase: B0A89_02020.
(5) 2-Amino-3-oxo-4-phosphonooxybutyrate => 3-Amino-2-oxopropyl phosphate. 2-Amino-3-oxo-4-phosphonooxybutyrate <=> 3-Amino-2-oxopropyl phosphate + CO2 (R07406, EC 1.1.1.262). Catalysed by 4-hydroxythreonine-4-phosphate dehydrogenase: B0A89_02020.
(6) 3-Amino-2-oxopropyl phosphate => Pyridoxine phosphate. 3-Amino-2-oxopropyl phosphate + 1-Deoxy-D-xylulose 5-phosphate <=> Pyridoxine phosphate + Orthophosphate + 2 H2O (R05838, EC 2.6.99.2). Catalysed by pyridoxine 5-phosphate synthase: B0A89_07320.
(7) Pyridoxine phosphate => Pyridoxal phosphate. Pyridoxine phosphate + Oxygen <=> Hydrogen peroxide + Pyridoxal phosphate (R00278, EC 1.4.3.5). Catalysed by pyridoxamine 5'-phosphate oxidase: B0A89_01085.

Further reactions
  1-Deoxy-D-xylulose 5-phosphate + Iminoglycine + Thiocarboxy-[sulfur-carrier protein] => 2-[(2R,5Z)-2-Carboxy-4-methylthiazol-5(2H)-ylidene]ethyl phosphate. 1-Deoxy-D-xylulose 5-phosphate + Iminoglycine + Thiocarboxy-[sulfur-carrier protein] <=> 2-[(2R,5Z)-2-Carboxy-4-methylthiazol-5(2H)-ylidene]ethyl phosphate + Sulfur-carrier protein + 2 H2O (R10247, EC 2.8.1.10). Catalysed by thiazole synthase: B0A89_11465.
  4-Amino-2-methyl-5-(phosphooxymethyl)pyrimidine => 4-Amino-5-hydroxymethyl-2-methylpyrimidine diphosphate. ATP + 4-Amino-2-methyl-5-(phosphooxymethyl)pyrimidine <=> ADP + 4-Amino-5-hydroxymethyl-2-methylpyrimidine diphosphate (R04509, EC 2.7.4.7). Catalysed by hydroxymethylpyrimidine/phosphomethylpyrimidine kinase: B0A89_11480.
  4-Amino-5-hydroxymethyl-2-methylpyrimidine diphosphate + 2-(2-Carboxy-4-methylthiazol-5-yl)ethyl phosphate => Thiamin monophosphate. 4-Amino-5-hydroxymethyl-2-methylpyrimidine diphosphate + 2-(2-Carboxy-4-methylthiazol-5-yl)ethyl phosphate <=> Thiamin monophosphate + Diphosphate + CO2 (R10712, EC 2.5.1.3). Catalysed by thiamine-phosphate pyrophosphorylase: B0A89_10635, B0A89_11460.
  Demethylmenaquinol => Menaquinol. Demethylmenaquinol + S-Adenosyl-L-methionine <=> Menaquinol + S-Adenosyl-L-homocysteine (R09736, EC 2.1.1.163). Catalysed by demethylmenaquinone methyltransferase / 2-methoxy-6-polyprenyl-1,4-benzoquinol methylase: B0A89_08710.
  Coproporphyrin III => Fe-coproporphyrin III. Fe-coproporphyrin III + 2 H+ <=> Coproporphyrin III + Fe2+ (R11329, EC 4.99.1.9). Catalysed by protoporphyrin/coproporphyrin ferrochelatase: B0A89_02900.
  3-Hydroxy-L-kynurenine => 3-Hydroxyanthranilate. 3-Hydroxy-L-kynurenine + H2O <=> 3-Hydroxyanthranilate + L-Alanine (R02668, EC 3.7.1.3). Catalysed by kynureninase: B0A89_04190.
  Nicotinate D-ribonucleotide => Deamino-NAD+. ATP + Nicotinate D-ribonucleotide <=> Diphosphate + Deamino-NAD+ (R03005, EC 2.7.7.18). Catalysed by nicotinate-nucleotide adenylyltransferase: B0A89_10150.
  Deamino-NAD+ => NAD+. ATP + Deamino-NAD+ + Ammonia <=> AMP + Diphosphate + NAD+ (R00189, EC 6.3.1.5). Catalysed by NAD+ synthase: B0A89_04680.
  Glycine => Iminoglycine. Glycine + Oxygen <=> Iminoglycine + Hydrogen peroxide (R07463, EC 1.4.3.19). Catalysed by glycine oxidase: B0A89_04995, B0A89_11475.
  Glycine => 5-Aminolevulinate. Succinyl-CoA + Glycine <=> 5-Aminolevulinate + CoA + CO2 (R00830, EC 2.3.1.37). Catalysed by 5-aminolevulinate synthase: B0A89_01865.
  7,8-Dihydroneopterin => 6-(Hydroxymethyl)-7,8-dihydropterin. 7,8-Dihydroneopterin <=> Glycolaldehyde + 6-(Hydroxymethyl)-7,8-dihydropterin (R03504, EC 4.1.2.25). Catalysed by 7,8-dihydroneopterin aldolase/epimerase/oxygenase: B0A89_08625.
  6-(Hydroxymethyl)-7,8-dihydropterin => Dihydropteroate. 6-(Hydroxymethyl)-7,8-dihydropterin + 4-Aminobenzoate <=> Dihydropteroate + H2O (R03066, EC 2.5.1.15). Catalysed by dihydropteroate synthase: B0A89_08630.
  6-Hydroxymethyl-7,8-dihydropterin diphosphate => Dihydropteroate. 6-Hydroxymethyl-7,8-dihydropterin diphosphate + 4-Aminobenzoate <=> Diphosphate + Dihydropteroate (R03067, EC 2.5.1.15). Catalysed by dihydropteroate synthase: B0A89_08630.
  Dihydropteroate => Dihydrofolate. ATP + Dihydropteroate + L-Glutamate <=> ADP + Orthophosphate + Dihydrofolate (R02237, EC 6.3.2.12, 6.3.2.17). Catalysed by dihydrofolate synthase / folylpolyglutamate synthase: B0A89_03100.
  D-Glucose 1-phosphate => UDP-glucose. UTP + D-Glucose 1-phosphate <=> Diphosphate + UDP-glucose (R00289, EC 2.7.7.9). Catalysed by UTP--glucose-1-phosphate uridylyltransferase: B0A89_09350.
  UDP-glucose => UDP-glucuronate. UDP-glucose + H2O + 2 NAD+ <=> UDP-glucuronate + 2 NADH + 2 H+ (R00286, EC 1.1.1.22). Catalysed by UDPglucose 6-dehydrogenase: B0A89_07955.
  Thiamin monophosphate => Thiamine. Thiamin monophosphate + H2O <=> Thiamine + Orthophosphate (R02135, EC 3.1.3.1). Catalysed by alkaline phosphatase: B0A89_06005.
  Thiamine => Thiamin diphosphate. ATP + Thiamine <=> AMP + Thiamin diphosphate (R00619, EC 2.7.6.2). Catalysed by thiamine pyrophosphokinase: B0A89_01480.
  L-Valine <=> 3-Methyl-2-oxobutanoic acid. L-Valine + 2-Oxoglutarate <=> 3-Methyl-2-oxobutanoic acid + L-Glutamate (R01214, EC 2.6.1.42). Catalysed by branched-chain amino acid aminotransferase: B0A89_03575.
  3-Aminopropanal => beta-Alanine. 3-Aminopropanal + NAD+ + H2O <=> beta-Alanine + NADH + H+ (R00904, EC 1.2.1.3). Catalysed by aldehyde dehydrogenase (NAD+): B0A89_04770, B0A89_07585, B0A89_14290.
  8-Amino-7-(carboxyamino)nonanoate => Dethiobiotin. 8-Amino-7-(carboxyamino)nonanoate + ATP <=> Dethiobiotin + ADP + Orthophosphate (R12934, EC 6.3.3.3). Catalysed by dethiobiotin synthetase: B0A89_04870.
  7,8-Dihydroneopterin 3'-triphosphate => 7,8-Dihydroneopterin. 7,8-Dihydroneopterin 3'-triphosphate + 3 H2O <=> 7,8-Dihydroneopterin + 3 Orthophosphate (R04620, EC 3.1.3.1). Catalysed by alkaline phosphatase: B0A89_06005; alkaline phosphatase D: B0A89_07965.
  Heme => Heme O. Heme + H2O + trans,trans-Farnesyl diphosphate <=> Heme O + Diphosphate (R07411, EC 2.5.1.141). Catalysed by heme o synthase: B0A89_09060.
  GTP => 7,8-Dihydroneopterin 3'-triphosphate. GTP + H2O <=> 7,8-Dihydroneopterin 3'-triphosphate + Formate (R00424, EC 3.5.4.16). Catalysed by GTP cyclohydrolase IB: B0A89_10515.
  4-Methyl-5-(2-phosphooxyethyl)thiazole + 4-Amino-5-hydroxymethyl-2-methylpyrimidine diphosphate => Thiamin monophosphate. 4-Amino-5-hydroxymethyl-2-methylpyrimidine diphosphate + 4-Methyl-5-(2-phosphooxyethyl)thiazole <=> Diphosphate + Thiamin monophosphate (R03223, EC 2.5.1.3). Catalysed by thiamine-phosphate pyrophosphorylase: B0A89_10635, B0A89_11460.
  NAD+ => NADP+. ATP + NAD+ <=> ADP + NADP+ (R00104, EC 2.7.1.23). Catalysed by NAD+ kinase: B0A89_08570.
  Tetrahydrofolate <=> THF-L-glutamate. ATP + Tetrahydrofolate + L-Glutamate <=> ADP + Orthophosphate + THF-L-glutamate (R00942, EC 6.3.2.17). Catalysed by dihydrofolate synthase / folylpolyglutamate synthase: B0A89_03100.
  UDP-glucuronate <=> UDP-D-galacturonate (R01385, EC 5.1.3.6). Catalysed by UDP-glucuronate 4-epimerase: B0A89_07960.
  Thiamine => 5-(2-Hydroxyethyl)-4-methylthiazole + 4-Amino-5-hydroxymethyl-2-methylpyrimidine. Thiamine + H2O <=> 4-Amino-5-hydroxymethyl-2-methylpyrimidine + 5-(2-Hydroxyethyl)-4-methylthiazole + H+ (R02133, EC 3.5.99.2). Catalysed by thiaminase (transcriptional activator TenA): B0A89_11445.
  4-Amino-5-hydroxymethyl-2-methylpyrimidine => 4-Amino-2-methyl-5-(phosphooxymethyl)pyrimidine. ATP + 4-Amino-5-hydroxymethyl-2-methylpyrimidine <=> ADP + 4-Amino-2-methyl-5-(phosphooxymethyl)pyrimidine (R03471, EC 2.7.1.49). Catalysed by hydroxymethylpyrimidine/phosphomethylpyrimidine kinase: B0A89_11480.
  Enzyme N6-(dihydrolipoyl)lysine <=> Enzyme N6-(lipoyl)lysine. Enzyme N6-(dihydrolipoyl)lysine + NAD+ <=> Enzyme N6-(lipoyl)lysine + NADH + H+ (R07618, EC 1.8.1.4). Catalysed by dihydrolipoyl dehydrogenase: B0A89_00625, B0A89_08670.
  L-Methionine => S-Adenosyl-L-methionine. Orthophosphate + Diphosphate + S-Adenosyl-L-methionine <=> ATP + L-Methionine + H2O (R00177, EC 2.5.1.6). Catalysed by S-adenosylmethionine synthetase: B0A89_11640.
  Nicotinamide => Nicotinate. Nicotinamide + H2O <=> Nicotinate + Ammonia (R01268, EC 3.5.1.19). Catalysed by nicotinamidase/pyrazinamidase: B0A89_04735.
  Nicotinate => Nicotinate D-ribonucleotide. Nicotinate D-ribonucleotide + Diphosphate + ADP + Orthophosphate <=> Nicotinate + 5-Phospho-alpha-D-ribose 1-diphosphate + ATP + H2O + H+ (R01724, EC 6.3.4.21). Catalysed by nicotinate phosphoribosyltransferase: B0A89_04740.
  Cob(I)alamin => Cobamide coenzyme. ATP + Cob(I)alamin <=> Triphosphate + Cobamide coenzyme (R01492, EC 2.5.1.17). Catalysed by cob(I)alamin adenosyltransferase: B0A89_07445; cob(I)alamin adenosyltransferase: B0A89_04405.
  L-Cysteine => [Enzyme]-S-sulfanylcysteine. [Enzyme]-cysteine + L-Cysteine <=> [Enzyme]-S-sulfanylcysteine + L-Alanine (R07460, EC 2.8.1.7). Catalysed by cysteine desulfurase: B0A89_09400.
  THF-polyglutamate <=> THF-polyglutamate. ATP + THF-polyglutamate(n) + L-Glutamate <=> ADP + Orthophosphate + THF-polyglutamate(n+1) (R04241, EC 6.3.2.17). Catalysed by dihydrofolate synthase / folylpolyglutamate synthase: B0A89_03100.

Other genes on the map
  B0A89_12210: 2-amino-4-hydroxy-6-hydroxymethyldihydropteridine diphosphokinase [K00950; EC 2.7.6.3]

Modules complete in this genome
  Adenine ribonucleotide biosynthesis, IMP => ADP,ATP (M00049)
  Pyrimidine ribonucleotide biosynthesis, UMP => UDP/UTP,CDP/CTP (M00052)
  C1-unit interconversion, prokaryotes (M00140)
  Glutathione biosynthesis, glutamate => glutathione (M00118)
  Coenzyme A biosynthesis, pantothenate => CoA (M00120)
  Cobalamin biosynthesis, cobyrinate a,c-diamide => cobalamin (M00122)
  Biotin biosynthesis, pimeloyl-ACP/CoA => biotin (M00123)
  Lipoic acid biosynthesis, plants and bacteria, octanoyl-ACP => dihydrolipoyl-E2/H (M00881)
  Molybdenum cofactor biosynthesis, GTP => molybdenum cofactor (M00880)
